Lactococcus lactis subsp. lactis Il1403 SEED model (ModelSEED/ProjectNotebooks): NAD and NADP cofactor biosynthesis global
Organism: Lactococcus lactis subsp. lactis Il1403
9 reactions and 10 genes.

1. Nicotinate D-ribonucleotide:pyrophosphate phosphoribosyltransferase, EC 2.4.2.11
   PPi + Nicotinate ribonucleotide <=> H+ + PRPP + Niacin  (cytosol)
   Genes: peg.1132

2. ADPribose ribophosphohydrolase, EC 3.6.1.13
   H2O + ADPribose => AMP + ribose-5-phosphate  (cytosol)
   Genes: peg.1928

3. N-Ribosylnicotinamide:orthophosphate ribosyltransferase, EC 2.4.2.1
   Phosphate + N-Ribosylnicotinamide <=> Nicotinamide + Ribose 1-phosphate  (cytosol)
   Genes: (peg.859) or (peg.953)

4. Nicotinamide amidohydrolase, EC 3.5.1.19
   H2O + Nicotinamide => NH3 + Niacin  (cytosol)
   Genes: peg.277

5. ATP:N-ribosylnicotinamide 5'-phosphotransferase, EC 2.7.1.22
   ATP + N-Ribosylnicotinamide <=> ADP + Nicotinamide ribonucleotide  (cytosol)
   Genes: peg.2041

6. ATP:nicotinamide-nucleotide adenylyltransferase, EC 2.7.7.1
   ATP + Nicotinamide ribonucleotide <=> NAD + PPi  (cytosol)
   Genes: (peg.1131) or (peg.2041) or (peg.233)

7. ATP:NAD+ 2'-phosphotransferase, EC 2.7.1.23
   ATP + NAD <=> NADP + ADP  (cytosol)
   Genes: peg.371

8. ATP:nicotinamide-nucleotide adenylyltransferase, EC 2.7.7.1
   ATP + Nicotinate ribonucleotide <=> PPi + Deamido-NAD  (cytosol)
   Genes: (peg.1131) or (peg.233)

9. Deamino-NAD+:ammonia ligase (AMP-forming), EC 6.3.1.5
   ATP + NH3 + Deamido-NAD => NAD + PPi + AMP  (cytosol)
   Genes: peg.1134